One subsystem of Path2Models BMID000000142834, a genome-scale metabolic model of Sulfolobus solfataricus (strain 98/2): 21 reactions and 26 genes.
The model assigns no subsystems; reactions are grouped by the KEGG pathway of their KEGG reaction, so a group may be only a fragment of its pathway. Arrows are two-way because the pipeline did not curate directions.

- H(+) + ATP + L-cysteine zwitterion + tRNA(Cys) <=> diphosphate(3-) + AMP + L-cysteinyl-tRNA(Cys) in the intracellular. L-Cysteine:tRNA(Cys) ligase (AMP-forming) (EC 6.1.1.16), encoded by Ssol_0097.
- ATP + L-glutamate + tRNA(Glu) <=> diphosphate(3-) + AMP + L-glutamyl-tRNA(Glu) in the intracellular. L-glutamate:tRNA(Glu) ligase (AMP-forming) (EC 6.1.1.17, 6.1.1.24), encoded by Ssol_1069.
- H2O + ATP + L-glutamine zwitterion + L-glutamyl-tRNA(Glu) <=> 2 H(+) + ADP + L-glutamate + Gln-tRNA(Gln) + phosphate in the intracellular. Glu-tRNA(Gln):L-glutamine amido-ligase(ADP-forming) (EC 6.3.5.7), encoded by Ssol_1211 or Ssol_1824 or Ssol_1912 or Ssol_1913 or Ssol_1933 or Ssol_1934.
- H2O + ATP + L-glutamine zwitterion + L-aspartyl-tRNA(Asn) <=> 2 H(+) + ADP + L-glutamate + Asn-tRNA(Asn) + phosphate in the intracellular. Asp-tRNA(Asn):L-glutamine amido-ligase (ADP-forming) (EC 6.3.5.6), encoded by Ssol_1211 or Ssol_1824 or Ssol_1933 or Ssol_1934.
- H(+) + diphosphate(3-) + AMP + L-isoleucyl-tRNA(Ile) <=> L-isoleucine zwitterion + ATP + tRNA(Ile) in the intracellular. L-Isoleucine:tRNA(Ile) ligase (AMP-forming) (EC 6.1.1.5), encoded by Ssol_1780.
- H(+) + diphosphate(3-) + AMP + L-histidyl-tRNA(His) <=> L-histidine zwitterion + ATP + tRNA(His) in the intracellular. L-Histidine:tRNA(His) ligase (AMP-forming) (EC 6.1.1.21), encoded by Ssol_1255.
- H(+) + diphosphate(3-) + AMP + L-phenylalanyl-tRNA(Phe) <=> ATP + tRNA(Phe) + L-phenylalanine in the intracellular. L-Phenylalanine:tRNA(Ala) ligase (AMP-forming) (EC 6.1.1.20), encoded by Ssol_1076 or Ssol_1077.
- 2 H(+) + diphosphate(3-) + AMP + Arg-tRNA(Arg) <=> ATP + L-argininium(1+) + tRNA(Arg) in the intracellular. L-Arginine:tRNA(Arg) ligase (AMP-forming) (EC 6.1.1.19), encoded by Ssol_1846.
- H(+) + diphosphate(3-) + AMP + glycyl-tRNA(Gly) <=> glycine + ATP + tRNA(Gly) in the intracellular. glycine:tRNA(Gly) ligase (AMP-forming) (EC 6.1.1.14), encoded by Ssol_1420.
- ATP + L-aspartate(1-) + tRNA(Asp) <=> diphosphate(3-) + AMP + L-aspartyl-tRNA(Asn) in the intracellular. L-Aspartate:tRNA(Asp) ligase (AMP-forming) (EC 6.1.1.12, 6.1.1.23), encoded by Ssol_1151.
- H(+) + diphosphate(3-) + AMP + L-seryl-tRNA(Ser) <=> ATP + L-serine + tRNA(Ser) in the intracellular. L-Serine:tRNA(Ser) ligase (AMP-forming) (EC 6.1.1.11), encoded by Ssol_1666.
- H(+) + ATP + L-serine + tRNA(Sec) <=> diphosphate(3-) + AMP + L-seryl-tRNA(Sec) in the intracellular. L-serine:tRNASec ligase (AMP-forming) (EC 6.1.1.11), encoded by Ssol_1666.
- H(+) + diphosphate(3-) + AMP + Met-tRNA(Met) <=> ATP + L-methionine zwitterion + tRNA(Met) in the intracellular. L-Methionine:tRNAMet ligase (AMP-forming) (EC 6.1.1.10), encoded by Ssol_1626.
- H(+) + diphosphate(3-) + AMP + L-valyl-tRNA(Val) <=> L-valine zwitterion + ATP + tRNA(Val) in the intracellular. L-Valine:tRNAVal ligase (AMP-forming) (EC 6.1.1.9), encoded by Ssol_1878.
- H(+) + diphosphate(3-) + AMP + Ala-tRNA(Ala) <=> ATP + L-alanine zwitterion + tRNA(Ala) in the intracellular. L-Alanine:tRNA(Ala) ligase (AMP-forming) (EC 6.1.1.7), encoded by Ssol_1313.
- H(+) + ATP + L-lysinium(1+) + MNXM95609 <=> diphosphate(3-) + AMP + L-lysyl-tRNA(Lys) in the intracellular. L-Lysine:tRNALys ligase (AMP-forming) (EC 6.1.1.6), encoded by Ssol_1067.
- H(+) + diphosphate(3-) + AMP + Leu-tRNA(Leu) <=> L-leucine zwitterion + ATP + tRNA(Leu) in the intracellular. L-Leucine:tRNA(Leu) ligase (AMP-forming) (EC 6.1.1.4), encoded by Ssol_1485 or Ssol_1654.
- H(+) + diphosphate(3-) + AMP + L-threonyl-tRNA(Thr) <=> L-threonine zwitterion + ATP + tRNA(Thr) in the intracellular. L-Threonine:tRNA(Thr) ligase (AMP-forming) (EC 6.1.1.3), encoded by Ssol_0290.
- H(+) + diphosphate(3-) + AMP + L-tryptophyl-tRNA(Trp) <=> ATP + tRNA(Trp) + L-tryptophan zwitterion in the intracellular. L-Tryptophan -tRNA(Trp) ligase (AMP-forming) (EC 6.1.1.2), encoded by Ssol_1431.
- H(+) + diphosphate(3-) + AMP + L-tyrosyl-tRNA(Tyr) <=> ATP + L-tyrosine zwitterion + tRNA(Tyr) in the intracellular. L-Tyrosine:tRNA(Tyr) ligase (AMP-forming) (EC 6.1.1.1), encoded by Ssol_1058.
- H(+) + diphosphate(3-) + AMP + L-prolyl-tRNA(Pro) <=> L-proline + ATP + tRNA(Pro) in the intracellular. L-proline:tRNA(Pro) ligase (AMP-forming) (EC 6.1.1.15), encoded by Ssol_1635.

Genes: Ssol_1069, Ssol_1780, Ssol_1255, Ssol_1076, Ssol_1077, Ssol_1846, Ssol_0097, Ssol_1420, Ssol_1151, Ssol_1666, Ssol_1626, Ssol_1878, Ssol_1313, Ssol_1067, Ssol_1485, Ssol_1654, Ssol_0290, Ssol_1431, Ssol_1058, Ssol_1635, Ssol_1211, Ssol_1824, Ssol_1912, Ssol_1913, Ssol_1933, Ssol_1934

Subsystem: Aminoacyl-tRNA biosynthesis